AGORA 1.03 Clostridium spiroforme DSM 1552: Purine catabolism
Organism: Clostridium spiroforme DSM 1552
11 reactions and 5 genes.

- 5-amino-1-(5-phospho-D-ribosyl)imidazole-4-carboxylate + H+ → 5-amino-1-(5-phospho-D-ribosyl)imidazole + CO2 in the cytosol. 5aizc decarboxylase, encoded by 428126.7.peg.1037.
- 5-Hydroxy-2-oxo-4-ureido-2,5-dihydro-1H-imidazole-5-carboxylate + H+ → (R)-Allantoin + CO2 in the cytosol. R06605 (unclear reaction, KEGG), no gene assigned.
- 5-Hydroxy-2-oxo-4-ureido-2,5-dihydro-1H-imidazole-5-carboxylate + H+ → Allantoin + CO2 in the cytosol. 2-oxo-4-hydroxy-4-carboxy-5-ureidoimidazoline decarboxylase, no gene assigned.
- 5-Hydroxyisourate + H2O ⇌ Allantoin + CO2 in the cytosol. RE3352C, no gene assigned.
- 2-deoxyadenosine + phosphate ⇌ 2-Deoxy-D-ribose 1-phosphate + Adenine in the cytosol. Purine-Nucleoside Phosphorylase (Deoxyadenosine) (EC 2.4.2.1), encoded by 428126.7.peg.833.
- Deoxyguanosine + phosphate ⇌ 2-Deoxy-D-ribose 1-phosphate + Guanine in the cytosol. Purine-Nucleoside Phosphorylase (Deoxyguanosine) (EC 2.4.2.1, 2.4.2.4), encoded by 428126.7.peg.833.
- Deoxyinosine + phosphate ⇌ 2-Deoxy-D-ribose 1-phosphate + Hypoxanthine in the cytosol. Purine-Nucleoside Phosphorylase (Deoxyinosine) (EC 2.4.2.1, 2.4.2.4), encoded by 428126.7.peg.833.
- Inosine + phosphate ⇌ Hypoxanthine + alpha-D-Ribose 1-phosphate in the cytosol. Purine-Nucleoside Phosphorylase (Inosine) (EC 2.4.2.1, 2.4.2.15), encoded by 428126.7.peg.833.
- Guanosine + phosphate ⇌ Guanine + alpha-D-Ribose 1-phosphate in the cytosol. Purine-Nucleoside Phosphorylase (Guanosine) (EC 2.4.2.1, 2.4.2.15), encoded by 428126.7.peg.833.
- 5-Phospho-alpha-D-ribose 1-diphosphate + Xanthine → Diphosphate + Xanthosine 5-phosphate in the cytosol. xanthine phosphoribosyltransferase (EC 2.4.2.22, 2.4.2.8), encoded by 428126.7.peg.2043 or 428126.7.peg.65.
- H2O + NAD+ + Xanthine → H+ + NADH + Urate in the cytosol. Xanthine:NAD+ Oxidoreductase, encoded by 428126.7.peg.1296.

Genes: 428126.7.peg.1037, 428126.7.peg.833, 428126.7.peg.2043, 428126.7.peg.65, 428126.7.peg.1296